Model Exported from COBRA Toolbox (felipeg210303/GEMcompare): Cell Wall/Membrane/Envelope Metabolism
Organism: an organism or community that the file does not name
83 reactions and 1 gene.

reaction | equation | compartment | EC | gene rule | PMID
Enoyl-[acyl-carrier-protein] reductase [NADh] (EC 1.3.1.9);Enoyl-[acyl-carrier-protein] reductase [FMN] (EC 1.3.1.9) homolog(BSU... <Preview truncated at 128 characters> | 10-methyl-trans-undec-2-enoyl-ACP + H+ + Nicotinamide adenine dinucleotide - reduced => 10-methyl-undecanoyl-ACP + Nicotinamide adenine dinucleotide | cytoplasm | 1.3.1.0 | - | -
D-alanine-D-alanine ligase (reversible) | 2 D-Alanine + ATP <=> ADP + D-Alanyl-D-alanine + H+ + Phosphate | cytoplasm | 6.3.2.4 | - | -
UDP-N-acetylmuramoyl-tripeptide--D-alanyl-D-alanine ligase | D-Alanyl-D-alanine + ATP + UDP-N-acetyl-alpha-D-muramoyl-L-alanyl-gamma-D-glutamyl-L-lysine => ADP + H+ + Phosphate + UDP-N-acetyl-alpha-D-muramoyl-L-alanyl-gamma-D-glutamyl-L-lysyl-D-alanyl-D-alanine | cytoplasm | - | - | -
Phospho-N-acetylmuramoyl-pentapeptide-transferase | UDP-N-acetyl-alpha-D-muramoyl-L-alanyl-gamma-D-glutamyl-L-lysyl-D-alanyl-D-alanine + Undecaprenyl phosphate <=> UMP + Undecaprenyl-diphospho-N-acetylmuramoyl-L-alanyl-gamma-D-glutamyl-L-lysyl- D-alanyl-D-alanine | cytoplasm | - | - | -
Teichuronic acid  n45   unlinked  GalNAc GlcA repeated | 45 UDP N acetyl D galactosamine + 45 UDP-D-glucuronate <=> 45 H+ + Teichuronic acid GlcA GalNac 45 repeating unit + 45 UDP + 45 UMP | cytoplasm | - | - | -
UDP-N-acetylmuramoyl-L-alanyl-D-glutamyl-meso-2,6-diaminopimeloyl-D-alanyl-D-alanine synthetase | D-Alanyl-D-alanine + ATP + UDP-N-acetylmuramoyl-L-alanyl-D-gamma-glutamyl-meso-2,6-diaminopimelate => ADP + H+ + Phosphate + UDP-N-acetylmuramoyl-L-alanyl-D-glutamyl-meso-2,6-diaminopimeloyl-D-alanyl-D-alanine | cytoplasm | 6.3.2.10 | - | -
Phospho-N-acetylmuramoyl-pentapeptide-transferase (meso-2,6-diaminopimelate) | Undecaprenyl phosphate + UDP-N-acetylmuramoyl-L-alanyl-D-glutamyl-meso-2,6-diaminopimeloyl-D-alanyl-D-alanine => Undecaprenyl-diphospho-N-acetylmuramoyl-L-alanyl-D-glutamyl-meso-2,6-diaminopimeloyl-D-alanyl-D-alanine + UMP | cytoplasm | 2.7.8.13 | - | -
UDP-N-acetylglucosamine-N-acetylmuramyl-(pentapeptide)pyrophosphoryl-undecaprenol N-acetylglucosamine transferase | UDP-N-acetyl-D-glucosamine + Undecaprenyl-diphospho-N-acetylmuramoyl-L-alanyl-D-glutamyl-meso-2,6-diaminopimeloyl-D-alanyl-D-alanine => H+ + Undecaprenyl-diphospho-N-acetylmuramoyl-(N-acetylglucosamine)-L-ala-D-glu-meso-2,6-diaminopimeloyl-D-ala-D-ala + UDP | cytoplasm | 2.4.1.227 | - | -
Peptidoglycan subunit synthesis | Undecaprenyl-diphospho-N-acetylmuramoyl-(N-acetylglucosamine)-L-ala-D-glu-meso-2,6-diaminopimeloyl-D-ala-D-ala => H+ + Peptidoglycan subunit of Bacillus subtilis + Undecaprenyl diphosphate | cytoplasm | - | GAP | -
Undecaprenyl-diphosphatase | H2O + Undecaprenyl diphosphate => H+ + Phosphate + Undecaprenyl phosphate | cytoplasm | - | - | -
Diacylglycerol kinase | ATP + 1,2-diacyl-sn-glycerol 3-phosphate (MRSA) => ADP + H+ + Phosphatidic acid | cytoplasm | - | - | -
N-acetylmannosaminyltransferase (EC 2.4.1.187) | UDP-N-acetyl-D-mannosamine + Undecaprenyl diphospho N-acetyl-glucosamine <=> N-Acetyl-beta-D-mannosaminyl-1,4-N-acetyl-D- glucosaminyldiphosphoundecaprenol + UDP | cytoplasm | - | - | -
CDP-glycerol:poly(glycerophosphate) glycerophosphotransferase (EC 2.7.8.12);CDP-glycerol: N-acetyl-beta-D-mannosaminyl-1,4-N-ace... <Preview truncated at 128 characters> | 45 CDPglycerol + N-Acetyl-beta-D-mannosaminyl-1,4-N-acetyl-D- glucosaminyldiphosphoundecaprenol => 45 CMP + 45(Phosphoglyceryl)-N-Acetyl-beta-D-mannosaminyl-1,4-N-acetyl-D-glucosaminyldiphosphoundecaprenol|Prenol-45n teichoic acid | cytoplasm | 2.7.8.12 | - | -
D-alanine--poly(phosphoribitol) ligase subunit 1 (EC 6.1.1.13);D-alanine--poly(phosphoribitol) ligase subunit 2 (EC 6.1.1.13)(BS... <Preview truncated at 128 characters> | 45 D-Alanine + 45 ATP + 45(Phosphoglyceryl)-N-Acetyl-beta-D-mannosaminyl-1,4-N-acetyl-D-glucosaminyldiphosphoundecaprenol|Prenol-45n teichoic acid => 45 AMP + 45(Alanyl-phosphoglyceryl)-N-Acetyl-beta-D-mannosaminyl-1,4-N-acetyl-D-glucosaminyldiphosphoundecaprenol|Prenol-45n teichoic aci... <Preview truncated at 128 characters> + 45 Diphosphate | cytoplasm | 6.1.1.13 | - | -
Poly(glycerol-phosphate) alpha-glucosyltransferase (EC 2.4.1.52) | 45(Phosphoglyceryl)-N-Acetyl-beta-D-mannosaminyl-1,4-N-acetyl-D-glucosaminyldiphosphoundecaprenol|Prenol-45n teichoic acid + 45 UDPglucose <=> 45(Glucosyl-phosphoglyceryl)-N-Acetyl-beta-D-mannosaminyl-1,4-N-acetyl-D-glucosaminyldiphosphoundecaprenol|Prenol-45n teichoic a... <Preview truncated at 128 characters> + 45 UDP | cytoplasm | 2.4.1.52 | - | -
Ribitol-5-phosphate cytidylyltransferase | CTP + H+ + D-ribitol 5-phosphate => CDP-ribitol + Diphosphate | cytoplasm | - | - | -
Glycerol-3-phosphate cytidylyltransferase | CTP + Glycerol 3-phosphate + H+ => CDPglycerol + Diphosphate | cytoplasm | 2.7.7.39 | - | -
Lipoteichoic acid synthesis  n24   linked  glucose substituted | 2400 CDPglycerol + Diglucosyl 1 2 diacylglycerol + 2400 UDPglucose => 2400 CMP + 4800 H+ + Lipoteichoic acid n24 linked glucose substituted + 2400 UDP | cytoplasm | - | GAP | -
Lipoteichoic acid synthesis  n24   linked  N acetylglucosamine substituted | 2400 CDPglycerol + Diglucosyl 1 2 diacylglycerol + 2400 UDP-N-acetyl-D-glucosamine => 2400 CMP + 4800 H+ + Lipoteichoic acid n24 linked N acetyl D glucosamine + 2400 UDP | cytoplasm | - | GAP | -
Lipoteichoic acid synthesis  n24   linked  unsubstituted | 2400 CDPglycerol + Diglucosyl 1 2 diacylglycerol => 2400 CMP + 2400 H+ + Lipoteichoic acid n24 linked unsubstituted | cytoplasm | - | GAP | -
CDP-glycerol:poly(glycerophosphate) glycerophosphotransferase (EC 2.7.8.12) | 24 CDPglycerol + Diglucosyl-1,2 dipalmitoylglycerol <=> 24 CMP + Palmitoyllipoteichoic acid (n=24), linked, unsubstituted | cytoplasm | 2.7.8.12 | - | -
Poly(glycerol-phosphate) alpha-glucosyltransferase (EC 2.4.1.52) | Palmitoyllipoteichoic acid (n=24), linked, unsubstituted + 24 UDPglucose <=> Palmitoyllipoteichoic acid (n=24), linked, glucose substituted + 24 UDP | cytoplasm | 2.4.1.52 | - | -
Undecaprenyl-phosphate N-acetylglucosaminyl 1-phosphate transferase (EC 2.7.8.-) | Palmitoyllipoteichoic acid (n=24), linked, unsubstituted + 24 UDP-N-acetyl-D-glucosamine <=> Palmitoyllipoteichoic acid (n=24), linked, N-acetyl-D-glucosamine + 24 UDP | cytoplasm | 2.7.8.- | - | -
CDP-glycerol:poly(glycerophosphate) glycerophosphotransferase (EC 2.7.8.12) | 24 CDPglycerol + Diglucosyl-1,2 dimyristoylglycerol <=> 24 CMP + Myristoyllipoteichoic acid (n=24), linked, unsubstituted | cytoplasm | 2.7.8.12 | - | -
Poly(glycerol-phosphate) alpha-glucosyltransferase (EC 2.4.1.52) | Myristoyllipoteichoic acid (n=24), linked, unsubstituted + 24 UDPglucose <=> Myristoyllipoteichoic acid (n=24), linked, glucose substituted + 24 UDP | cytoplasm | 2.4.1.52 | - | -
Undecaprenyl-phosphate N-acetylglucosaminyl 1-phosphate transferase (EC 2.7.8.-) | Myristoyllipoteichoic acid (n=24), linked, unsubstituted + 24 UDP-N-acetyl-D-glucosamine <=> Myristoyllipoteichoic acid (n=24), linked, N-acetyl-D-glucosamine + 24 UDP | cytoplasm | 2.7.8.- | - | -
CDP-glycerol:poly(glycerophosphate) glycerophosphotransferase (EC 2.7.8.12) | 24 CDPglycerol + Diglucosyl-1,2 distearoylglycerol <=> 24 CMP + Stearoyllipoteichoic acid (n=24), linked, unsubstituted | cytoplasm | 2.7.8.12 | - | -
Poly(glycerol-phosphate) alpha-glucosyltransferase (EC 2.4.1.52) | Stearoyllipoteichoic acid (n=24), linked, unsubstituted + 24 UDPglucose <=> Stearoyllipoteichoic acid (n=24), linked, glucose substituted + 24 UDP | cytoplasm | 2.4.1.52 | - | -
Undecaprenyl-phosphate N-acetylglucosaminyl 1-phosphate transferase (EC 2.7.8.-) | Stearoyllipoteichoic acid (n=24), linked, unsubstituted + 24 UDP-N-acetyl-D-glucosamine <=> Stearoyllipoteichoic acid (n=24), linked, N-acetyl-D-glucosamine + 24 UDP | cytoplasm | 2.7.8.- | - | -
CDP-glycerol:poly(glycerophosphate) glycerophosphotransferase (EC 2.7.8.12) | 24 CDPglycerol + Diglucosyl-1,2 diisoheptadecanoylglycerol <=> 24 CMP + Isoheptadecanoyllipoteichoic acid (n=24), linked, unsubstituted | cytoplasm | 2.7.8.12 | - | -
Poly(glycerol-phosphate) alpha-glucosyltransferase (EC 2.4.1.52) | Isoheptadecanoyllipoteichoic acid (n=24), linked, unsubstituted + 24 UDPglucose <=> Isoheptadecanoyllipoteichoic acid (n=24), linked, glucose substituted + 24 UDP | cytoplasm | 2.4.1.52 | - | -
Undecaprenyl-phosphate N-acetylglucosaminyl 1-phosphate transferase (EC 2.7.8.-) | Isoheptadecanoyllipoteichoic acid (n=24), linked, unsubstituted + 24 UDP-N-acetyl-D-glucosamine <=> Isoheptadecanoyllipoteichoic acid (n=24), linked, N-acetyl-D-glucosamine + 24 UDP | cytoplasm | 2.7.8.- | - | -
CDP-glycerol:poly(glycerophosphate) glycerophosphotransferase (EC 2.7.8.12) | 24 CDPglycerol + Diglucosyl-1,2 dianteisoheptadecanoylglycerol <=> Anteisoheptadecanoyllipoteichoic acid (n=24), linked, unsubstituted + 24 CMP | cytoplasm | 2.7.8.12 | - | -
Poly(glycerol-phosphate) alpha-glucosyltransferase (EC 2.4.1.52) | Anteisoheptadecanoyllipoteichoic acid (n=24), linked, unsubstituted + 24 UDPglucose <=> Anteisoheptadecanoyllipoteichoic acid (n=24), linked, glucose substituted + 24 UDP | cytoplasm | 2.4.1.52 | - | -
Undecaprenyl-phosphate N-acetylglucosaminyl 1-phosphate transferase (EC 2.7.8.-) | Anteisoheptadecanoyllipoteichoic acid (n=24), linked, unsubstituted + 24 UDP-N-acetyl-D-glucosamine <=> Anteisoheptadecanoyllipoteichoic acid (n=24), linked, N-acetyl-D-glucosamine + 24 UDP | cytoplasm | 2.7.8.- | - | -
CDP-glycerol:poly(glycerophosphate) glycerophosphotransferase (EC 2.7.8.12) | 24 CDPglycerol + Diglucosyl-1,2 diisotetradecanoylglycerol <=> 24 CMP + Isotetradecanoyllipoteichoic acid (n=24), linked, unsubstituted | cytoplasm | 2.7.8.12 | - | -
Poly(glycerol-phosphate) alpha-glucosyltransferase (EC 2.4.1.52) | Isotetradecanoyllipoteichoic acid (n=24), linked, unsubstituted + 24 UDPglucose <=> Isotetradecanoyllipoteichoic acid (n=24), linked, glucose substituted + 24 UDP | cytoplasm | 2.4.1.52 | - | -
Undecaprenyl-phosphate N-acetylglucosaminyl 1-phosphate transferase (EC 2.7.8.-) | Isotetradecanoyllipoteichoic acid (n=24), linked, unsubstituted + 24 UDP-N-acetyl-D-glucosamine <=> Isotetradecanoyllipoteichoic acid (n=24), linked, N-acetyl-D-glucosamine + 24 UDP | cytoplasm | 2.7.8.- | - | -
CDP-glycerol:poly(glycerophosphate) glycerophosphotransferase (EC 2.7.8.12) | 24 CDPglycerol + Diglucosyl-1,2 diisopentadecanoylglycerol <=> 24 CMP + Isopentadecanoyllipoteichoic acid (n=24), linked, unsubstituted | cytoplasm | 2.7.8.12 | - | -
Poly(glycerol-phosphate) alpha-glucosyltransferase (EC 2.4.1.52) | Isopentadecanoyllipoteichoic acid (n=24), linked, unsubstituted + 24 UDPglucose <=> Isopentadecanoyllipoteichoic acid (n=24), linked, glucose substituted + 24 UDP | cytoplasm | 2.4.1.52 | - | -
Undecaprenyl-phosphate N-acetylglucosaminyl 1-phosphate transferase (EC 2.7.8.-) | Isopentadecanoyllipoteichoic acid (n=24), linked, unsubstituted + 24 UDP-N-acetyl-D-glucosamine <=> Isopentadecanoyllipoteichoic acid (n=24), linked, N-acetyl-D-glucosamine + 24 UDP | cytoplasm | 2.7.8.- | - | -
CDP-glycerol:poly(glycerophosphate) glycerophosphotransferase (EC 2.7.8.12) | 24 CDPglycerol + Diglucosyl-1,2 dianteisopentadecanoylglycerol <=> Anteisopentadecanoyllipoteichoic acid (n=24), linked, unsubstituted + 24 CMP | cytoplasm | 2.7.8.12 | - | -
Poly(glycerol-phosphate) alpha-glucosyltransferase (EC 2.4.1.52) | Anteisopentadecanoyllipoteichoic acid (n=24), linked, unsubstituted + 24 UDPglucose <=> Anteisopentadecanoyllipoteichoic acid (n=24), linked, glucose substituted + 24 UDP | cytoplasm | 2.4.1.52 | - | -
Undecaprenyl-phosphate N-acetylglucosaminyl 1-phosphate transferase (EC 2.7.8.-) | Anteisopentadecanoyllipoteichoic acid (n=24), linked, unsubstituted + 24 UDP-N-acetyl-D-glucosamine <=> Anteisopentadecanoyllipoteichoic acid (n=24), linked, N-acetyl-D-glucosamine + 24 UDP | cytoplasm | 2.7.8.- | - | -
CDP-glycerol:poly(glycerophosphate) glycerophosphotransferase (EC 2.7.8.12) | 24 CDPglycerol + Diglucosyl-1,2 diisohexadecanoylglycerol <=> 24 CMP + Isohexadecanoyllipoteichoic acid (n=24), linked, unsubstituted | cytoplasm | 2.7.8.12 | - | -
Poly(glycerol-phosphate) alpha-glucosyltransferase (EC 2.4.1.52) | Isohexadecanoyllipoteichoic acid (n=24), linked, unsubstituted + 24 UDPglucose <=> Isohexadecanoyllipoteichoic acid (n=24), linked, glucose substituted + 24 UDP | cytoplasm | 2.4.1.52 | - | -
Undecaprenyl-phosphate N-acetylglucosaminyl 1-phosphate transferase (EC 2.7.8.-) | Isohexadecanoyllipoteichoic acid (n=24), linked, unsubstituted + 24 UDP-N-acetyl-D-glucosamine <=> Isohexadecanoyllipoteichoic acid (n=24), linked, N-acetyl-D-glucosamine + 24 UDP | cytoplasm | 2.7.8.- | - | -
Teichoic acid glycerol-phosphate transferase 2 | CDPglycerol + Gro-P-ManNAc-GlcNAc-PP-undecaprenol => CMP + H+ + Gro-P-Gro-P-ManNAc-GlcNAc-PP-undecaprenol | cytoplasm | - | - | -
Glycerol teichoic acid  n45   unlinked  glucose substituted | 45 CDPglycerol + H2O + UDP-N-acetyl-D-glucosamine + UDP-N-acetyl-D-mannosamine + 45 UDPglucose => 45 CMP + Glycerol teichoic acid n45 unlinked glucose substituted + 91 H+ + 46 UDP + UMP | cytoplasm | - | GAP | -
Glycerol teichoic acid  n45   unlinked  D ala substituted | 45 D-Alanine + 45 ATP + 45 CDPglycerol + 45 H2O + UDP-N-acetyl-D-glucosamine + UDP-N-acetyl-D-mannosamine => 45 AMP + 45 CMP + Glycerol teichoic acid n45 unlinked D ala substituted + 91 H+ + 45 Diphosphate + UDP + UMP | cytoplasm | - | - | -
Glycerol teichoic acid  n45   unlinked  unsubstituted | 45 CDPglycerol + UDP-N-acetyl-D-glucosamine + UDP-N-acetyl-D-mannosamine => 45 CMP + Glycerol teichoic acid n45 unlinked unsubstituted + 46 H+ + UDP + UMP | cytoplasm | - | - | -
Lipoteichoic acid synthesis  n24   unliked  D alanine substituted | 2400 D-Alanine + 2400 ATP + 2400 CDPglycerol + Diglucosyl 1 2 diacylglycerol + 2400 H2O => 2400 AMP + 2400 CMP + 4800 H+ + Lipoteichoic acid n24 linked D alanine substituted + 2400 Diphosphate | cytoplasm | - | - | -
Phosphatidylglycerol lysyltransferase | L-Lysine + L-1-phosphatidyl-sn-glycerol (MRSA) => 2-O-D-alanyl-1-O-phosphatidylglycerolysine | cytoplasm | - | - | -
dTDP-4-dehydrorhamnose 3,5-epimerase | DTDP-4-dehydro-6-deoxy-D-glucose <=> DTDP-4-dehydro-6-deoxy-L-mannose | cytoplasm | 5.1.3.13 | - | -
N-acetylmuramoyl-L-alanine amidase | N-Acetyl-D-muramoyl-L-alanine + H2O => N-Acetyl-D-muramoate + L-Alanine | cytoplasm | 3.5.1.28 | - | -
UDP-N-acetylmuramoyl-L-alanine synthetase | L-Alanine + ATP + UDP-N-acetylmuramate => ADP + H+ + Phosphate + UDP-N-acetylmuramoyl-L-alanine | cytoplasm | 6.3.2.8 | - | -
UDP-N-acetylmuramoyl-L-alanyl-D-glutamate synthetase | ATP + D-Glutamate + UDP-N-acetylmuramoyl-L-alanine => ADP + H+ + Phosphate + UDP-N-acetylmuramoyl-L-alanyl-D-glutamate | cytoplasm | 6.3.2.9 | - | -
UDP-N-acetylmuramoyl-L-alanyl-D-glutamyl-meso-2,6-diaminopimelate synthetase | Meso-2,6-Diaminoheptanedioate + ATP + UDP-N-acetylmuramoyl-L-alanyl-D-glutamate => ADP + H+ + Phosphate + UDP-N-acetylmuramoyl-L-alanyl-D-gamma-glutamyl-meso-2,6-diaminopimelate | cytoplasm | 6.3.2.13 | - | -
Undecaprenyl-diphosphatase (EC 3.6.1.27) | Di trans poly cis Undecaprenyl diphosphate + H2O => H+ + Phosphate + Undecaprenyl phosphate | cytoplasm | - | - | -
Cardiolipin Synthase (Saureus) | L-1-phosphatidyl-sn-glycerol (MRSA) <=> Cardiolipin (MRSA); bisphosphatidylglycerol + Glycerol | cytoplasm | - | - | -
Cardiolipin Synthase (Saureus) | 0.04 Phosphatidylglycerol (Saureus) <=> 0.02 Cardiolipin (Saureus) + Glycerol | cytoplasm | - | - | -
Glucosamine-1-phosphate N-acetyltransferase | Acetyl-CoA + D-Glucosamine 1-phosphate <=> N-Acetyl-D-glucosamine 1-phosphate + Coenzyme A + H+ | cytoplasm | 2.3.1.157, 2.3.1.4 | - | -
UDP-N-acetylglucosamine diphosphorylase | N-Acetyl-D-glucosamine 1-phosphate + H+ + UTP <=> Diphosphate + UDP-N-acetyl-D-glucosamine | cytoplasm | 2.7.7.23 | - | -
Poly(ribitol phosphate) teichoic acid alpha-O-GlcNAc transferase | (Rbo-P)40-[2-(alphaGlcNac)-Rbo-P]-Gro-P-Gro-P-ManNAc-GlcNAc-PP-undecaprenol + 20 UDP-N-acetyl-D-glucosamine => [2-(betaGlcNac)-Rbo-P]n-[2-(alphaGlcNac)-Rbo-P]-Gro-P-Gro-P-ManNAc-GlcNAc-PP-undecaprenol + H+ + 20 UDP | cytoplasm | - | - | -
UDP-N-acetylglucosamine 4-epimerase | UDP-N-acetyl-D-glucosamine => UDP-N-acetyl-D-galactosamine | cytoplasm | 5.1.3.2, 5.1.3.7 | - | -
UDP-N-acetylglucosamine 1-carboxyvinyltransferase | Phosphoenolpyruvate + UDP-N-acetyl-D-glucosamine => Phosphate + UDP-N-acetyl-3-O-(1-carboxyvinyl)-D-glucosamine | cytoplasm | 2.5.1.7 | - | -
UDP-N-acetylenolpyruvoylglucosamine reductase | H+ + Nicotinamide adenine dinucleotide phosphate - reduced + UDP-N-acetyl-3-O-(1-carboxyvinyl)-D-glucosamine => Nicotinamide adenine dinucleotide phosphate + UDP-N-acetylmuramate | cytoplasm | 1.3.1.98 | - | -
UDP-N-acetylglucosamine 2-epimerase (EC 5.1.3.14) | H2O + UDP-N-acetyl-D-glucosamine <=> N-Acetyl-D-mannosamine + UDP | cytoplasm | - | - | -
Glucose-1-phosphate thymidylyltransferase (EC 2.7.7.24) | DTTP + D-Glucose 1-phosphate => DTDPglucose + Diphosphate | cytoplasm | 2.7.7.24 | - | -
Hexosaminidase | Chitobiose + H2O => 2 N-Acetyl-D-glucosamine | cytoplasm | 3.2.1.52 | - | -
UTP-glucose-1-phosphate uridylyltransferase (irreversible) | D-Glucose 1-phosphate + H+ + UTP <=> Diphosphate + UDPglucose | cytoplasm | 2.7.7.64, 2.7.7.9 | - | -
Minor teichoic acid synthesis  n30 | 30 H2O + 30 UDP N acetyl D galactosamine + 30 UDPglucose => 60 H+ + Minor teichoic acid acetylgalactosamine glucose phosphate n30 + 30 UDP + 30 UMP | cytoplasm | - | GAP | -
UDPglucose 6-dehydrogenase | H2O + 2 Nicotinamide adenine dinucleotide + UDPglucose <=> 3 H+ + 2 Nicotinamide adenine dinucleotide - reduced + UDP-D-glucuronate | cytoplasm | 1.1.1.22 | - | -
1,2-diacylglycerol 3-D-glucosyltransferase | 1,2-diacyl-sn-glycerol 3-phosphate (MRSA) + 2 UDPglucose <=> 1,2-diacyl-3-O-(beta-D-glucopyranosyl-(1->6)-O-beta-D-glucopyranosyl)-sn-glycerol + 2 UDP | cytoplasm | - | - | -
diglucosyldiacylglycerol synthase (LTA membrane anchor synthesis) | Monoglucosyl-1,2 dipalmitoylglycerol + UDPglucose <=> Diglucosyl-1,2 dipalmitoylglycerol + UDP | cytoplasm | - | - | -
diglucosyldiacylglycerol synthase (LTA membrane anchor synthesis) | Monoglucosyl-1,2 dimyristoylglycerol + UDPglucose <=> Diglucosyl-1,2 dimyristoylglycerol + UDP | cytoplasm | - | - | -
diglucosyldiacylglycerol synthase (LTA membrane anchor synthesis) | Monoglucosyl-1,2 distearoylglycerol + UDPglucose <=> Diglucosyl-1,2 distearoylglycerol + UDP | cytoplasm | - | - | -
diglucosyldiacylglycerol synthase (LTA membrane anchor synthesis) | Monoglucosyl-1,2 diisoheptadecanoylglycerol + UDPglucose <=> Diglucosyl-1,2 diisoheptadecanoylglycerol + UDP | cytoplasm | - | - | -
diglucosyldiacylglycerol synthase (LTA membrane anchor synthesis) | Monoglucosyl-1,2 dianteisoheptadecanoylglycerol + UDPglucose <=> Diglucosyl-1,2 dianteisoheptadecanoylglycerol + UDP | cytoplasm | - | - | -
diglucosyldiacylglycerol synthase (LTA membrane anchor synthesis) | Monoglucosyl-1,2 diisotetradecanoylglycerol + UDPglucose <=> Diglucosyl-1,2 diisotetradecanoylglycerol + UDP | cytoplasm | - | - | -
diglucosyldiacylglycerol synthase (LTA membrane anchor synthesis) | Monoglucosyl-1,2 diisopentadecanoylglycerol + UDPglucose <=> Diglucosyl-1,2 diisopentadecanoylglycerol + UDP | cytoplasm | - | - | -
diglucosyldiacylglycerol synthase (LTA membrane anchor synthesis) | Monoglucosyl-1,2 dianteisopentadecanoylglycerol + UDPglucose <=> Diglucosyl-1,2 dianteisopentadecanoylglycerol + UDP | cytoplasm | - | - | -
diglucosyldiacylglycerol synthase (LTA membrane anchor synthesis) | Monoglucosyl-1,2 diisohexadecanoylglycerol + UDPglucose <=> Diglucosyl-1,2 diisohexadecanoylglycerol + UDP | cytoplasm | - | - | -